Reactions with no subsystem in Saccharomyces cerevisiae S288C (part 10 of 25)
Subsystem of GECKO model of TFA model of The Consensus Genome-Scale Metabolic Model of Yeast (SchubertP/DeleteriousGenes), a genome-scale metabolic model of Saccharomyces cerevisiae S288C. It holds 4794 reactions and 1145 genes.

reaction | equation | compartment | EC | gene rule | PMID
V_FU_MI1PS: forward use variable for MI1PS | 1000 flux forward coupling for R_MI1PS => 1000 ∆rG' forward coupling for R_MI1PS | cytoplasm | - | - | -
V_DRG_MI1PS: transformed Gibbs energy of reaction for MI1PS | ∆rG' for R_MI1PS <=> ∆rG' forward coupling for R_MI1PS | cytoplasm | - | - | -
V_RU_MINOHPtn: reverse use variable for MINOHPtn | 1000 flux reverse coupling for R_MINOHPtn => 1000 ∆rG' reverse coupling for R_MINOHPtn + simultaneous use for R_MINOHPtn | cytoplasm | - | - | -
V_DRG_MINOHPtn: transformed Gibbs energy of reaction for MINOHPtn | ∆rG' for R_MINOHPtn + ∆rG' reverse coupling for R_MINOHPtn <=> ∆rG' forward coupling for R_MINOHPtn | cytoplasm | - | - | -
V_FU_MINOHPtn: forward use variable for MINOHPtn | 1000 flux forward coupling for R_MINOHPtn => 1000 ∆rG' forward coupling for R_MINOHPtn + simultaneous use for R_MINOHPtn | cytoplasm | - | - | -
V_FU_MMETt2: forward use variable for MMETt2 | 1000 flux forward coupling for R_MMETt2 => 1000 ∆rG' forward coupling for R_MMETt2 | cytoplasm | - | - | -
V_FU_MMSAD3: forward use variable for MMSAD3 | 1000 flux forward coupling for R_MMSAD3 => 1000 ∆rG' forward coupling for R_MMSAD3 | cytoplasm | - | - | -
V_DRG_MMSAD3: transformed Gibbs energy of reaction for MMSAD3 | ∆rG' for R_MMSAD3 <=> ∆rG' forward coupling for R_MMSAD3 | cytoplasm | - | - | -
V_RU_MNLDH2: reverse use variable for MNLDH2 | 1000 flux reverse coupling for R_MNLDH2 => 1000 ∆rG' reverse coupling for R_MNLDH2 + simultaneous use for R_MNLDH2 | cytoplasm | - | - | -
V_DRG_MNLDH2: transformed Gibbs energy of reaction for MNLDH2 | ∆rG' for R_MNLDH2 + ∆rG' reverse coupling for R_MNLDH2 <=> ∆rG' forward coupling for R_MNLDH2 | cytoplasm | - | - | -
V_FU_MNLDH2: forward use variable for MNLDH2 | 1000 flux forward coupling for R_MNLDH2 => 1000 ∆rG' forward coupling for R_MNLDH2 + simultaneous use for R_MNLDH2 | cytoplasm | - | - | -
V_FU_MTHFR3: forward use variable for MTHFR3 | 1000 flux forward coupling for R_MTHFR3 => 1000 ∆rG' forward coupling for R_MTHFR3 | cytoplasm | - | - | -
V_DRG_MTHFR3: transformed Gibbs energy of reaction for MTHFR3 | ∆rG' for R_MTHFR3 <=> ∆rG' forward coupling for R_MTHFR3 | cytoplasm | - | - | -
V_FU_MTMOHT: forward use variable for MTMOHT | 1000 flux forward coupling for R_MTMOHT => 1000 ∆rG' forward coupling for R_MTMOHT | cytoplasm | - | - | -
V_DRG_MTMOHT: transformed Gibbs energy of reaction for MTMOHT | ∆rG' for R_MTMOHT <=> ∆rG' forward coupling for R_MTMOHT | cytoplasm | - | - | -
V_RU_MTRI: reverse use variable for MTRI | 1000 flux reverse coupling for R_MTRI => 1000 ∆rG' reverse coupling for R_MTRI + simultaneous use for R_MTRI | cytoplasm | - | - | -
V_DRG_MTRI: transformed Gibbs energy of reaction for MTRI | ∆rG' for R_MTRI + ∆rG' reverse coupling for R_MTRI <=> ∆rG' forward coupling for R_MTRI | cytoplasm | - | - | -
V_FU_MTRI: forward use variable for MTRI | 1000 flux forward coupling for R_MTRI => 1000 ∆rG' forward coupling for R_MTRI + simultaneous use for R_MTRI | cytoplasm | - | - | -
V_RU_NABTNO: reverse use variable for NABTNO | 1000 flux reverse coupling for R_NABTNO => 1000 ∆rG' reverse coupling for R_NABTNO + simultaneous use for R_NABTNO | cytoplasm | - | - | -
V_DRG_NABTNO: transformed Gibbs energy of reaction for NABTNO | ∆rG' for R_NABTNO + ∆rG' reverse coupling for R_NABTNO <=> ∆rG' forward coupling for R_NABTNO | cytoplasm | - | - | -
V_FU_NABTNO: forward use variable for NABTNO | 1000 flux forward coupling for R_NABTNO => 1000 ∆rG' forward coupling for R_NABTNO + simultaneous use for R_NABTNO | cytoplasm | - | - | -
V_RU_NACt: reverse use variable for NACt | 1000 flux reverse coupling for R_NACt => 1000 ∆rG' reverse coupling for R_NACt + simultaneous use for R_NACt | cytoplasm | - | - | -
V_DRG_NACt: transformed Gibbs energy of reaction for NACt | ∆rG' for R_NACt + ∆rG' reverse coupling for R_NACt <=> ∆rG' forward coupling for R_NACt | cytoplasm | - | - | -
V_FU_NACt: forward use variable for NACt | 1000 flux forward coupling for R_NACt => 1000 ∆rG' forward coupling for R_NACt + simultaneous use for R_NACt | cytoplasm | - | - | -
V_FU_NADDPp: forward use variable for NADDPp | 1000 flux forward coupling for R_NADDPp => 1000 ∆rG' forward coupling for R_NADDPp | cytoplasm | - | - | -
V_DRG_NADDPp: transformed Gibbs energy of reaction for NADDPp | ∆rG' for R_NADDPp <=> ∆rG' forward coupling for R_NADDPp | cytoplasm | - | - | -
V_FU_NADH2_u6cm: forward use variable for NADH2_u6cm | 1000 flux forward coupling for R_NADH2_u6cm => 1000 ∆rG' forward coupling for R_NADH2_u6cm | cytoplasm | - | - | -
V_DRG_NADH2_u6cm: transformed Gibbs energy of reaction for NADH2_u6cm | ∆rG' for R_NADH2_u6cm <=> ∆rG' forward coupling for R_NADH2_u6cm | cytoplasm | - | - | -
V_FU_NADH2_u6m: forward use variable for NADH2_u6m | 1000 flux forward coupling for R_NADH2_u6m => 1000 ∆rG' forward coupling for R_NADH2_u6m | cytoplasm | - | - | -
V_DRG_NADH2_u6m: transformed Gibbs energy of reaction for NADH2_u6m | ∆rG' for R_NADH2_u6m <=> ∆rG' forward coupling for R_NADH2_u6m | cytoplasm | - | - | -
V_FU_NADK: forward use variable for NADK | 1000 flux forward coupling for R_NADK => 1000 ∆rG' forward coupling for R_NADK | cytoplasm | - | - | -
V_DRG_NADK: transformed Gibbs energy of reaction for NADK | ∆rG' for R_NADK <=> ∆rG' forward coupling for R_NADK | cytoplasm | - | - | -
V_FU_NADKm: forward use variable for NADKm | 1000 flux forward coupling for R_NADKm => 1000 ∆rG' forward coupling for R_NADKm | cytoplasm | - | - | -
V_DRG_NADKm: transformed Gibbs energy of reaction for NADKm | ∆rG' for R_NADKm <=> ∆rG' forward coupling for R_NADKm | cytoplasm | - | - | -
V_RU_NADPHtru: reverse use variable for NADPHtru | 1000 flux reverse coupling for R_NADPHtru => 1000 ∆rG' reverse coupling for R_NADPHtru + simultaneous use for R_NADPHtru | cytoplasm | - | - | -
V_DRG_NADPHtru: transformed Gibbs energy of reaction for NADPHtru | ∆rG' for R_NADPHtru + ∆rG' reverse coupling for R_NADPHtru <=> ∆rG' forward coupling for R_NADPHtru | cytoplasm | - | - | -
V_FU_NADPHtru: forward use variable for NADPHtru | 1000 flux forward coupling for R_NADPHtru => 1000 ∆rG' forward coupling for R_NADPHtru + simultaneous use for R_NADPHtru | cytoplasm | - | - | -
V_RU_NADPtru: reverse use variable for NADPtru | 1000 flux reverse coupling for R_NADPtru => 1000 ∆rG' reverse coupling for R_NADPtru + simultaneous use for R_NADPtru | cytoplasm | - | - | -
V_DRG_NADPtru: transformed Gibbs energy of reaction for NADPtru | ∆rG' for R_NADPtru + ∆rG' reverse coupling for R_NADPtru <=> ∆rG' forward coupling for R_NADPtru | cytoplasm | - | - | -
V_FU_NADPtru: forward use variable for NADPtru | 1000 flux forward coupling for R_NADPtru => 1000 ∆rG' forward coupling for R_NADPtru + simultaneous use for R_NADPtru | cytoplasm | - | - | -
V_FU_NADS2: forward use variable for NADS2 | 1000 flux forward coupling for R_NADS2 => 1000 ∆rG' forward coupling for R_NADS2 | cytoplasm | - | - | -
V_DRG_NADS2: transformed Gibbs energy of reaction for NADS2 | ∆rG' for R_NADS2 <=> ∆rG' forward coupling for R_NADS2 | cytoplasm | - | - | -
V_FU_NADtm: forward use variable for NADtm | 1000 flux forward coupling for R_NADtm => 1000 ∆rG' forward coupling for R_NADtm | cytoplasm | - | - | -
V_DRG_NADtm: transformed Gibbs energy of reaction for NADtm | ∆rG' for R_NADtm <=> ∆rG' forward coupling for R_NADtm | cytoplasm | - | - | -
V_FU_NAPRT: forward use variable for NAPRT | 1000 flux forward coupling for R_NAPRT => 1000 ∆rG' forward coupling for R_NAPRT | cytoplasm | - | - | -
V_DRG_NAPRT: transformed Gibbs energy of reaction for NAPRT | ∆rG' for R_NAPRT <=> ∆rG' forward coupling for R_NAPRT | cytoplasm | - | - | -
V_FU_NAPRTm: forward use variable for NAPRTm | 1000 flux forward coupling for R_NAPRTm => 1000 ∆rG' forward coupling for R_NAPRTm | cytoplasm | - | - | -
V_DRG_NAPRTm: transformed Gibbs energy of reaction for NAPRTm | ∆rG' for R_NAPRTm <=> ∆rG' forward coupling for R_NAPRTm | cytoplasm | - | - | -
V_FU_NDP1: forward use variable for NDP1 | 1000 flux forward coupling for R_NDP1 => 1000 ∆rG' forward coupling for R_NDP1 | cytoplasm | - | - | -
V_DRG_NDP1: transformed Gibbs energy of reaction for NDP1 | ∆rG' for R_NDP1 <=> ∆rG' forward coupling for R_NDP1 | cytoplasm | - | - | -
V_FU_NDP3: forward use variable for NDP3 | 1000 flux forward coupling for R_NDP3 => 1000 ∆rG' forward coupling for R_NDP3 | cytoplasm | - | - | -
V_DRG_NDP3: transformed Gibbs energy of reaction for NDP3 | ∆rG' for R_NDP3 <=> ∆rG' forward coupling for R_NDP3 | cytoplasm | - | - | -
V_FU_NDP3g: forward use variable for NDP3g | 1000 flux forward coupling for R_NDP3g => 1000 ∆rG' forward coupling for R_NDP3g | cytoplasm | - | - | -
V_DRG_NDP3g: transformed Gibbs energy of reaction for NDP3g | ∆rG' for R_NDP3g <=> ∆rG' forward coupling for R_NDP3g | cytoplasm | - | - | -
V_FU_NDP4: forward use variable for NDP4 | 1000 flux forward coupling for R_NDP4 => 1000 ∆rG' forward coupling for R_NDP4 | cytoplasm | - | - | -
V_DRG_NDP4: transformed Gibbs energy of reaction for NDP4 | ∆rG' for R_NDP4 <=> ∆rG' forward coupling for R_NDP4 | cytoplasm | - | - | -
V_FU_NDP7: forward use variable for NDP7 | 1000 flux forward coupling for R_NDP7 => 1000 ∆rG' forward coupling for R_NDP7 | cytoplasm | - | - | -
V_DRG_NDP7: transformed Gibbs energy of reaction for NDP7 | ∆rG' for R_NDP7 <=> ∆rG' forward coupling for R_NDP7 | cytoplasm | - | - | -
V_FU_NDP7g: forward use variable for NDP7g | 1000 flux forward coupling for R_NDP7g => 1000 ∆rG' forward coupling for R_NDP7g | cytoplasm | - | - | -
V_DRG_NDP7g: transformed Gibbs energy of reaction for NDP7g | ∆rG' for R_NDP7g <=> ∆rG' forward coupling for R_NDP7g | cytoplasm | - | - | -
V_FU_NDPK1: forward use variable for NDPK1 | 1000 flux forward coupling for R_NDPK1 => 1000 ∆rG' forward coupling for R_NDPK1 | cytoplasm | - | - | -
V_DRG_NDPK1: transformed Gibbs energy of reaction for NDPK1 | ∆rG' for R_NDPK1 <=> ∆rG' forward coupling for R_NDPK1 | cytoplasm | - | - | -
V_RU_NDPK10: reverse use variable for NDPK10 | 1000 flux reverse coupling for R_NDPK10 => 1000 ∆rG' reverse coupling for R_NDPK10 + simultaneous use for R_NDPK10 | cytoplasm | - | - | -
V_DRG_NDPK10: transformed Gibbs energy of reaction for NDPK10 | ∆rG' for R_NDPK10 + ∆rG' reverse coupling for R_NDPK10 <=> ∆rG' forward coupling for R_NDPK10 | cytoplasm | - | - | -
V_FU_NDPK10: forward use variable for NDPK10 | 1000 flux forward coupling for R_NDPK10 => 1000 ∆rG' forward coupling for R_NDPK10 + simultaneous use for R_NDPK10 | cytoplasm | - | - | -
V_RU_NDPK10m: reverse use variable for NDPK10m | 1000 flux reverse coupling for R_NDPK10m => 1000 ∆rG' reverse coupling for R_NDPK10m + simultaneous use for R_NDPK10m | cytoplasm | - | - | -
V_DRG_NDPK10m: transformed Gibbs energy of reaction for NDPK10m | ∆rG' for R_NDPK10m + ∆rG' reverse coupling for R_NDPK10m <=> ∆rG' forward coupling for R_NDPK10m | cytoplasm | - | - | -
V_FU_NDPK10m: forward use variable for NDPK10m | 1000 flux forward coupling for R_NDPK10m => 1000 ∆rG' forward coupling for R_NDPK10m + simultaneous use for R_NDPK10m | cytoplasm | - | - | -
V_FU_NDPK1m: forward use variable for NDPK1m | 1000 flux forward coupling for R_NDPK1m => 1000 ∆rG' forward coupling for R_NDPK1m | cytoplasm | - | - | -
V_DRG_NDPK1m: transformed Gibbs energy of reaction for NDPK1m | ∆rG' for R_NDPK1m <=> ∆rG' forward coupling for R_NDPK1m | cytoplasm | - | - | -
V_FU_NDPK2: forward use variable for NDPK2 | 1000 flux forward coupling for R_NDPK2 => 1000 ∆rG' forward coupling for R_NDPK2 | cytoplasm | - | - | -
V_DRG_NDPK2: transformed Gibbs energy of reaction for NDPK2 | ∆rG' for R_NDPK2 <=> ∆rG' forward coupling for R_NDPK2 | cytoplasm | - | - | -
V_FU_NDPK3: forward use variable for NDPK3 | 1000 flux forward coupling for R_NDPK3 => 1000 ∆rG' forward coupling for R_NDPK3 | cytoplasm | - | - | -
V_DRG_NDPK3: transformed Gibbs energy of reaction for NDPK3 | ∆rG' for R_NDPK3 <=> ∆rG' forward coupling for R_NDPK3 | cytoplasm | - | - | -
V_FU_NDPK3m: forward use variable for NDPK3m | 1000 flux forward coupling for R_NDPK3m => 1000 ∆rG' forward coupling for R_NDPK3m | cytoplasm | - | - | -
V_DRG_NDPK3m: transformed Gibbs energy of reaction for NDPK3m | ∆rG' for R_NDPK3m <=> ∆rG' forward coupling for R_NDPK3m | cytoplasm | - | - | -
V_FU_NDPK4: forward use variable for NDPK4 | 1000 flux forward coupling for R_NDPK4 => 1000 ∆rG' forward coupling for R_NDPK4 | cytoplasm | - | - | -
V_DRG_NDPK4: transformed Gibbs energy of reaction for NDPK4 | ∆rG' for R_NDPK4 <=> ∆rG' forward coupling for R_NDPK4 | cytoplasm | - | - | -
V_FU_NDPK4m: forward use variable for NDPK4m | 1000 flux forward coupling for R_NDPK4m => 1000 ∆rG' forward coupling for R_NDPK4m | cytoplasm | - | - | -
V_DRG_NDPK4m: transformed Gibbs energy of reaction for NDPK4m | ∆rG' for R_NDPK4m <=> ∆rG' forward coupling for R_NDPK4m | cytoplasm | - | - | -
V_FU_NDPK5: forward use variable for NDPK5 | 1000 flux forward coupling for R_NDPK5 => 1000 ∆rG' forward coupling for R_NDPK5 | cytoplasm | - | - | -
V_DRG_NDPK5: transformed Gibbs energy of reaction for NDPK5 | ∆rG' for R_NDPK5 <=> ∆rG' forward coupling for R_NDPK5 | cytoplasm | - | - | -
V_FU_NDPK5m: forward use variable for NDPK5m | 1000 flux forward coupling for R_NDPK5m => 1000 ∆rG' forward coupling for R_NDPK5m | cytoplasm | - | - | -
V_DRG_NDPK5m: transformed Gibbs energy of reaction for NDPK5m | ∆rG' for R_NDPK5m <=> ∆rG' forward coupling for R_NDPK5m | cytoplasm | - | - | -
V_RU_NDPK6: reverse use variable for NDPK6 | 1000 flux reverse coupling for R_NDPK6 => 1000 ∆rG' reverse coupling for R_NDPK6 + simultaneous use for R_NDPK6 | cytoplasm | - | - | -
V_DRG_NDPK6: transformed Gibbs energy of reaction for NDPK6 | ∆rG' for R_NDPK6 + ∆rG' reverse coupling for R_NDPK6 <=> ∆rG' forward coupling for R_NDPK6 | cytoplasm | - | - | -
V_FU_NDPK6: forward use variable for NDPK6 | 1000 flux forward coupling for R_NDPK6 => 1000 ∆rG' forward coupling for R_NDPK6 + simultaneous use for R_NDPK6 | cytoplasm | - | - | -
V_RU_NDPK6m: reverse use variable for NDPK6m | 1000 flux reverse coupling for R_NDPK6m => 1000 ∆rG' reverse coupling for R_NDPK6m + simultaneous use for R_NDPK6m | cytoplasm | - | - | -
V_DRG_NDPK6m: transformed Gibbs energy of reaction for NDPK6m | ∆rG' for R_NDPK6m + ∆rG' reverse coupling for R_NDPK6m <=> ∆rG' forward coupling for R_NDPK6m | cytoplasm | - | - | -
V_FU_NDPK6m: forward use variable for NDPK6m | 1000 flux forward coupling for R_NDPK6m => 1000 ∆rG' forward coupling for R_NDPK6m + simultaneous use for R_NDPK6m | cytoplasm | - | - | -
V_FU_NDPK7: forward use variable for NDPK7 | 1000 flux forward coupling for R_NDPK7 => 1000 ∆rG' forward coupling for R_NDPK7 | cytoplasm | - | - | -
V_DRG_NDPK7: transformed Gibbs energy of reaction for NDPK7 | ∆rG' for R_NDPK7 <=> ∆rG' forward coupling for R_NDPK7 | cytoplasm | - | - | -
V_FU_NDPK7m: forward use variable for NDPK7m | 1000 flux forward coupling for R_NDPK7m => 1000 ∆rG' forward coupling for R_NDPK7m | cytoplasm | - | - | -
V_DRG_NDPK7m: transformed Gibbs energy of reaction for NDPK7m | ∆rG' for R_NDPK7m <=> ∆rG' forward coupling for R_NDPK7m | cytoplasm | - | - | -
V_FU_NDPK8: forward use variable for NDPK8 | 1000 flux forward coupling for R_NDPK8 => 1000 ∆rG' forward coupling for R_NDPK8 | cytoplasm | - | - | -
V_DRG_NDPK8: transformed Gibbs energy of reaction for NDPK8 | ∆rG' for R_NDPK8 <=> ∆rG' forward coupling for R_NDPK8 | cytoplasm | - | - | -
V_FU_NDPK8m: forward use variable for NDPK8m | 1000 flux forward coupling for R_NDPK8m => 1000 ∆rG' forward coupling for R_NDPK8m | cytoplasm | - | - | -
V_DRG_NDPK8m: transformed Gibbs energy of reaction for NDPK8m | ∆rG' for R_NDPK8m <=> ∆rG' forward coupling for R_NDPK8m | cytoplasm | - | - | -
V_FU_NDPK9: forward use variable for NDPK9 | 1000 flux forward coupling for R_NDPK9 => 1000 ∆rG' forward coupling for R_NDPK9 | cytoplasm | - | - | -
V_DRG_NDPK9: transformed Gibbs energy of reaction for NDPK9 | ∆rG' for R_NDPK9 <=> ∆rG' forward coupling for R_NDPK9 | cytoplasm | - | - | -
V_FU_NDPK9m: forward use variable for NDPK9m | 1000 flux forward coupling for R_NDPK9m => 1000 ∆rG' forward coupling for R_NDPK9m | cytoplasm | - | - | -
V_DRG_NDPK9m: transformed Gibbs energy of reaction for NDPK9m | ∆rG' for R_NDPK9m <=> ∆rG' forward coupling for R_NDPK9m | cytoplasm | - | - | -
V_RU_NH4t: reverse use variable for NH4t | 1000 flux reverse coupling for R_NH4t => 1000 ∆rG' reverse coupling for R_NH4t + simultaneous use for R_NH4t | cytoplasm | - | - | -
V_DRG_NH4t: transformed Gibbs energy of reaction for NH4t | ∆rG' for R_NH4t + ∆rG' reverse coupling for R_NH4t <=> ∆rG' forward coupling for R_NH4t | cytoplasm | - | - | -
V_FU_NH4t: forward use variable for NH4t | 1000 flux forward coupling for R_NH4t => 1000 ∆rG' forward coupling for R_NH4t + simultaneous use for R_NH4t | cytoplasm | - | - | -
V_RU_NH4tm: reverse use variable for NH4tm | 1000 flux reverse coupling for R_NH4tm => 1000 ∆rG' reverse coupling for R_NH4tm + simultaneous use for R_NH4tm | cytoplasm | - | - | -
V_DRG_NH4tm: transformed Gibbs energy of reaction for NH4tm | ∆rG' for R_NH4tm + ∆rG' reverse coupling for R_NH4tm <=> ∆rG' forward coupling for R_NH4tm | cytoplasm | - | - | -
V_FU_NH4tm: forward use variable for NH4tm | 1000 flux forward coupling for R_NH4tm => 1000 ∆rG' forward coupling for R_NH4tm + simultaneous use for R_NH4tm | cytoplasm | - | - | -
V_FU_NMNAT: forward use variable for NMNAT | 1000 flux forward coupling for R_NMNAT => 1000 ∆rG' forward coupling for R_NMNAT | cytoplasm | - | - | -
V_DRG_NMNAT: transformed Gibbs energy of reaction for NMNAT | ∆rG' for R_NMNAT <=> ∆rG' forward coupling for R_NMNAT | cytoplasm | - | - | -
V_FU_NMNATn: forward use variable for NMNATn | 1000 flux forward coupling for R_NMNATn => 1000 ∆rG' forward coupling for R_NMNATn | cytoplasm | - | - | -
V_DRG_NMNATn: transformed Gibbs energy of reaction for NMNATn | ∆rG' for R_NMNATn <=> ∆rG' forward coupling for R_NMNATn | cytoplasm | - | - | -
V_FU_NMNP: forward use variable for NMNP | 1000 flux forward coupling for R_NMNP => 1000 ∆rG' forward coupling for R_NMNP | cytoplasm | - | - | -
V_RU_NMNtn: reverse use variable for NMNtn | 1000 flux reverse coupling for R_NMNtn => 1000 ∆rG' reverse coupling for R_NMNtn + simultaneous use for R_NMNtn | cytoplasm | - | - | -
V_DRG_NMNtn: transformed Gibbs energy of reaction for NMNtn | ∆rG' for R_NMNtn + ∆rG' reverse coupling for R_NMNtn <=> ∆rG' forward coupling for R_NMNtn | cytoplasm | - | - | -
V_FU_NMNtn: forward use variable for NMNtn | 1000 flux forward coupling for R_NMNtn => 1000 ∆rG' forward coupling for R_NMNtn + simultaneous use for R_NMNtn | cytoplasm | - | - | -
V_FU_NNAM: forward use variable for NNAM | 1000 flux forward coupling for R_NNAM => 1000 ∆rG' forward coupling for R_NNAM | cytoplasm | - | - | -
V_DRG_NNAM: transformed Gibbs energy of reaction for NNAM | ∆rG' for R_NNAM <=> ∆rG' forward coupling for R_NNAM | cytoplasm | - | - | -
V_FU_NNATr: forward use variable for NNATr | 1000 flux forward coupling for R_NNATr => 1000 ∆rG' forward coupling for R_NNATr | cytoplasm | - | - | -
V_DRG_NNATr: transformed Gibbs energy of reaction for NNATr | ∆rG' for R_NNATr <=> ∆rG' forward coupling for R_NNATr | cytoplasm | - | - | -
V_FU_NNDPR: forward use variable for NNDPR | 1000 flux forward coupling for R_NNDPR => 1000 ∆rG' forward coupling for R_NNDPR | cytoplasm | - | - | -
V_DRG_NNDPR: transformed Gibbs energy of reaction for NNDPR | ∆rG' for R_NNDPR <=> ∆rG' forward coupling for R_NNDPR | cytoplasm | - | - | -
V_FU_NNDPRm: forward use variable for NNDPRm | 1000 flux forward coupling for R_NNDPRm => 1000 ∆rG' forward coupling for R_NNDPRm | cytoplasm | - | - | -
V_DRG_NNDPRm: transformed Gibbs energy of reaction for NNDPRm | ∆rG' for R_NNDPRm <=> ∆rG' forward coupling for R_NNDPRm | cytoplasm | - | - | -
V_FU_NNMT: forward use variable for NNMT | 1000 flux forward coupling for R_NNMT => 1000 ∆rG' forward coupling for R_NNMT | cytoplasm | - | - | -
V_DRG_NNMT: transformed Gibbs energy of reaction for NNMT | ∆rG' for R_NNMT <=> ∆rG' forward coupling for R_NNMT | cytoplasm | - | - | -
V_FU_NTD1: forward use variable for NTD1 | 1000 flux forward coupling for R_NTD1 => 1000 ∆rG' forward coupling for R_NTD1 | cytoplasm | - | - | -
V_DRG_NTD1: transformed Gibbs energy of reaction for NTD1 | ∆rG' for R_NTD1 <=> ∆rG' forward coupling for R_NTD1 | cytoplasm | - | - | -
V_FU_NTD10: forward use variable for NTD10 | 1000 flux forward coupling for R_NTD10 => 1000 ∆rG' forward coupling for R_NTD10 | cytoplasm | - | - | -
V_DRG_NTD10: transformed Gibbs energy of reaction for NTD10 | ∆rG' for R_NTD10 <=> ∆rG' forward coupling for R_NTD10 | cytoplasm | - | - | -
V_FU_NTD11: forward use variable for NTD11 | 1000 flux forward coupling for R_NTD11 => 1000 ∆rG' forward coupling for R_NTD11 | cytoplasm | - | - | -
V_DRG_NTD11: transformed Gibbs energy of reaction for NTD11 | ∆rG' for R_NTD11 <=> ∆rG' forward coupling for R_NTD11 | cytoplasm | - | - | -
V_FU_NTD2: forward use variable for NTD2 | 1000 flux forward coupling for R_NTD2 => 1000 ∆rG' forward coupling for R_NTD2 | cytoplasm | - | - | -
V_DRG_NTD2: transformed Gibbs energy of reaction for NTD2 | ∆rG' for R_NTD2 <=> ∆rG' forward coupling for R_NTD2 | cytoplasm | - | - | -
V_FU_NTD3: forward use variable for NTD3 | 1000 flux forward coupling for R_NTD3 => 1000 ∆rG' forward coupling for R_NTD3 | cytoplasm | - | - | -
V_DRG_NTD3: transformed Gibbs energy of reaction for NTD3 | ∆rG' for R_NTD3 <=> ∆rG' forward coupling for R_NTD3 | cytoplasm | - | - | -
V_FU_NTD4: forward use variable for NTD4 | 1000 flux forward coupling for R_NTD4 => 1000 ∆rG' forward coupling for R_NTD4 | cytoplasm | - | - | -
V_DRG_NTD4: transformed Gibbs energy of reaction for NTD4 | ∆rG' for R_NTD4 <=> ∆rG' forward coupling for R_NTD4 | cytoplasm | - | - | -
V_FU_NTD5: forward use variable for NTD5 | 1000 flux forward coupling for R_NTD5 => 1000 ∆rG' forward coupling for R_NTD5 | cytoplasm | - | - | -
V_DRG_NTD5: transformed Gibbs energy of reaction for NTD5 | ∆rG' for R_NTD5 <=> ∆rG' forward coupling for R_NTD5 | cytoplasm | - | - | -
V_FU_NTD6: forward use variable for NTD6 | 1000 flux forward coupling for R_NTD6 => 1000 ∆rG' forward coupling for R_NTD6 | cytoplasm | - | - | -
V_DRG_NTD6: transformed Gibbs energy of reaction for NTD6 | ∆rG' for R_NTD6 <=> ∆rG' forward coupling for R_NTD6 | cytoplasm | - | - | -
V_FU_NTD7: forward use variable for NTD7 | 1000 flux forward coupling for R_NTD7 => 1000 ∆rG' forward coupling for R_NTD7 | cytoplasm | - | - | -
V_DRG_NTD7: transformed Gibbs energy of reaction for NTD7 | ∆rG' for R_NTD7 <=> ∆rG' forward coupling for R_NTD7 | cytoplasm | - | - | -
V_FU_NTD8: forward use variable for NTD8 | 1000 flux forward coupling for R_NTD8 => 1000 ∆rG' forward coupling for R_NTD8 | cytoplasm | - | - | -
V_DRG_NTD8: transformed Gibbs energy of reaction for NTD8 | ∆rG' for R_NTD8 <=> ∆rG' forward coupling for R_NTD8 | cytoplasm | - | - | -
V_FU_NTD9: forward use variable for NTD9 | 1000 flux forward coupling for R_NTD9 => 1000 ∆rG' forward coupling for R_NTD9 | cytoplasm | - | - | -
V_DRG_NTD9: transformed Gibbs energy of reaction for NTD9 | ∆rG' for R_NTD9 <=> ∆rG' forward coupling for R_NTD9 | cytoplasm | - | - | -
V_FU_NTP10: forward use variable for NTP10 | 1000 flux forward coupling for R_NTP10 => 1000 ∆rG' forward coupling for R_NTP10 | cytoplasm | - | - | -
V_DRG_NTP10: transformed Gibbs energy of reaction for NTP10 | ∆rG' for R_NTP10 <=> ∆rG' forward coupling for R_NTP10 | cytoplasm | - | - | -
V_FU_NTP2: forward use variable for NTP2 | 1000 flux forward coupling for R_NTP2 => 1000 ∆rG' forward coupling for R_NTP2 | cytoplasm | - | - | -
V_DRG_NTP2: transformed Gibbs energy of reaction for NTP2 | ∆rG' for R_NTP2 <=> ∆rG' forward coupling for R_NTP2 | cytoplasm | - | - | -
V_FU_NTP3: forward use variable for NTP3 | 1000 flux forward coupling for R_NTP3 => 1000 ∆rG' forward coupling for R_NTP3 | cytoplasm | - | - | -
V_DRG_NTP3: transformed Gibbs energy of reaction for NTP3 | ∆rG' for R_NTP3 <=> ∆rG' forward coupling for R_NTP3 | cytoplasm | - | - | -
V_FU_NTP4: forward use variable for NTP4 | 1000 flux forward coupling for R_NTP4 => 1000 ∆rG' forward coupling for R_NTP4 | cytoplasm | - | - | -
V_DRG_NTP4: transformed Gibbs energy of reaction for NTP4 | ∆rG' for R_NTP4 <=> ∆rG' forward coupling for R_NTP4 | cytoplasm | - | - | -
V_FU_NTP5: forward use variable for NTP5 | 1000 flux forward coupling for R_NTP5 => 1000 ∆rG' forward coupling for R_NTP5 | cytoplasm | - | - | -
V_DRG_NTP5: transformed Gibbs energy of reaction for NTP5 | ∆rG' for R_NTP5 <=> ∆rG' forward coupling for R_NTP5 | cytoplasm | - | - | -
V_FU_NTP7: forward use variable for NTP7 | 1000 flux forward coupling for R_NTP7 => 1000 ∆rG' forward coupling for R_NTP7 | cytoplasm | - | - | -
V_DRG_NTP7: transformed Gibbs energy of reaction for NTP7 | ∆rG' for R_NTP7 <=> ∆rG' forward coupling for R_NTP7 | cytoplasm | - | - | -
V_FU_NTPP1: forward use variable for NTPP1 | 1000 flux forward coupling for R_NTPP1 => 1000 ∆rG' forward coupling for R_NTPP1 | cytoplasm | - | - | -
V_DRG_NTPP1: transformed Gibbs energy of reaction for NTPP1 | ∆rG' for R_NTPP1 <=> ∆rG' forward coupling for R_NTPP1 | cytoplasm | - | - | -
V_FU_NTPP5: forward use variable for NTPP5 | 1000 flux forward coupling for R_NTPP5 => 1000 ∆rG' forward coupling for R_NTPP5 | cytoplasm | - | - | -
V_DRG_NTPP5: transformed Gibbs energy of reaction for NTPP5 | ∆rG' for R_NTPP5 <=> ∆rG' forward coupling for R_NTPP5 | cytoplasm | - | - | -
V_FU_NTPP7: forward use variable for NTPP7 | 1000 flux forward coupling for R_NTPP7 => 1000 ∆rG' forward coupling for R_NTPP7 | cytoplasm | - | - | -
V_DRG_NTPP7: transformed Gibbs energy of reaction for NTPP7 | ∆rG' for R_NTPP7 <=> ∆rG' forward coupling for R_NTPP7 | cytoplasm | - | - | -
V_RU_O2ter: reverse use variable for O2ter | 1000 flux reverse coupling for R_O2ter => 1000 ∆rG' reverse coupling for R_O2ter + simultaneous use for R_O2ter | cytoplasm | - | - | -
V_DRG_O2ter: transformed Gibbs energy of reaction for O2ter | ∆rG' for R_O2ter + ∆rG' reverse coupling for R_O2ter <=> ∆rG' forward coupling for R_O2ter | cytoplasm | - | - | -
V_FU_O2ter: forward use variable for O2ter | 1000 flux forward coupling for R_O2ter => 1000 ∆rG' forward coupling for R_O2ter + simultaneous use for R_O2ter | cytoplasm | - | - | -
V_RU_O2tm: reverse use variable for O2tm | 1000 flux reverse coupling for R_O2tm => 1000 ∆rG' reverse coupling for R_O2tm + simultaneous use for R_O2tm | cytoplasm | - | - | -
V_DRG_O2tm: transformed Gibbs energy of reaction for O2tm | ∆rG' for R_O2tm + ∆rG' reverse coupling for R_O2tm <=> ∆rG' forward coupling for R_O2tm | cytoplasm | - | - | -
V_FU_O2tm: forward use variable for O2tm | 1000 flux forward coupling for R_O2tm => 1000 ∆rG' forward coupling for R_O2tm + simultaneous use for R_O2tm | cytoplasm | - | - | -
V_RU_O2tp: reverse use variable for O2tp | 1000 flux reverse coupling for R_O2tp => 1000 ∆rG' reverse coupling for R_O2tp + simultaneous use for R_O2tp | cytoplasm | - | - | -
V_DRG_O2tp: transformed Gibbs energy of reaction for O2tp | ∆rG' for R_O2tp + ∆rG' reverse coupling for R_O2tp <=> ∆rG' forward coupling for R_O2tp | cytoplasm | - | - | -
V_FU_O2tp: forward use variable for O2tp | 1000 flux forward coupling for R_O2tp => 1000 ∆rG' forward coupling for R_O2tp + simultaneous use for R_O2tp | cytoplasm | - | - | -
V_FU_OAADC: forward use variable for OAADC | 1000 flux forward coupling for R_OAADC => 1000 ∆rG' forward coupling for R_OAADC | cytoplasm | - | - | -
V_DRG_OAADC: transformed Gibbs energy of reaction for OAADC | ∆rG' for R_OAADC <=> ∆rG' forward coupling for R_OAADC | cytoplasm | - | - | -
V_RU_OAAt: reverse use variable for OAAt | 1000 flux reverse coupling for R_OAAt => 1000 ∆rG' reverse coupling for R_OAAt + simultaneous use for R_OAAt | cytoplasm | - | - | -
V_DRG_OAAt: transformed Gibbs energy of reaction for OAAt | ∆rG' for R_OAAt + ∆rG' reverse coupling for R_OAAt <=> ∆rG' forward coupling for R_OAAt | cytoplasm | - | - | -
V_FU_OAAt: forward use variable for OAAt | 1000 flux forward coupling for R_OAAt => 1000 ∆rG' forward coupling for R_OAAt + simultaneous use for R_OAAt | cytoplasm | - | - | -
V_FU_OAAt2m: forward use variable for OAAt2m | 1000 flux forward coupling for R_OAAt2m => 1000 ∆rG' forward coupling for R_OAAt2m | cytoplasm | - | - | -
V_DRG_OAAt2m: transformed Gibbs energy of reaction for OAAt2m | ∆rG' for R_OAAt2m <=> ∆rG' forward coupling for R_OAAt2m | cytoplasm | - | - | -
V_FU_OCBT: forward use variable for OCBT | 1000 flux forward coupling for R_OCBT => 1000 ∆rG' forward coupling for R_OCBT | cytoplasm | - | - | -
V_DRG_OCBT: transformed Gibbs energy of reaction for OCBT | ∆rG' for R_OCBT <=> ∆rG' forward coupling for R_OCBT | cytoplasm | - | - | -
V_RU_OCDCAt: reverse use variable for OCDCAt | 1000 flux reverse coupling for R_OCDCAt => 1000 ∆rG' reverse coupling for R_OCDCAt + simultaneous use for R_OCDCAt | cytoplasm | - | - | -
V_DRG_OCDCAt: transformed Gibbs energy of reaction for OCDCAt | ∆rG' for R_OCDCAt + ∆rG' reverse coupling for R_OCDCAt <=> ∆rG' forward coupling for R_OCDCAt | cytoplasm | - | - | -
V_FU_OCDCAt: forward use variable for OCDCAt | 1000 flux forward coupling for R_OCDCAt => 1000 ∆rG' forward coupling for R_OCDCAt + simultaneous use for R_OCDCAt | cytoplasm | - | - | -
V_RU_OCDCEAt: reverse use variable for OCDCEAt | 1000 flux reverse coupling for R_OCDCEAt => 1000 ∆rG' reverse coupling for R_OCDCEAt + simultaneous use for R_OCDCEAt | cytoplasm | - | - | -
V_DRG_OCDCEAt: transformed Gibbs energy of reaction for OCDCEAt | ∆rG' for R_OCDCEAt + ∆rG' reverse coupling for R_OCDCEAt <=> ∆rG' forward coupling for R_OCDCEAt | cytoplasm | - | - | -
V_FU_OCDCEAt: forward use variable for OCDCEAt | 1000 flux forward coupling for R_OCDCEAt => 1000 ∆rG' forward coupling for R_OCDCEAt + simultaneous use for R_OCDCEAt | cytoplasm | - | - | -
V_RU_OCTAt: reverse use variable for OCTAt | 1000 flux reverse coupling for R_OCTAt => 1000 ∆rG' reverse coupling for R_OCTAt + simultaneous use for R_OCTAt | cytoplasm | - | - | -
V_DRG_OCTAt: transformed Gibbs energy of reaction for OCTAt | ∆rG' for R_OCTAt + ∆rG' reverse coupling for R_OCTAt <=> ∆rG' forward coupling for R_OCTAt | cytoplasm | - | - | -
V_FU_OCTAt: forward use variable for OCTAt | 1000 flux forward coupling for R_OCTAt => 1000 ∆rG' forward coupling for R_OCTAt + simultaneous use for R_OCTAt | cytoplasm | - | - | -
V_FU_OHACT4: forward use variable for OHACT4 | 1000 flux forward coupling for R_OHACT4 => 1000 ∆rG' forward coupling for R_OHACT4 | cytoplasm | - | - | -
V_DRG_OHACT4: transformed Gibbs energy of reaction for OHACT4 | ∆rG' for R_OHACT4 <=> ∆rG' forward coupling for R_OHACT4 | cytoplasm | - | - | -
V_FU_OHACT5: forward use variable for OHACT5 | 1000 flux forward coupling for R_OHACT5 => 1000 ∆rG' forward coupling for R_OHACT5 | cytoplasm | - | - | -
V_DRG_OHACT5: transformed Gibbs energy of reaction for OHACT5 | ∆rG' for R_OHACT5 <=> ∆rG' forward coupling for R_OHACT5 | cytoplasm | - | - | -
V_FU_OMCDC: forward use variable for OMCDC | 1000 flux forward coupling for R_OMCDC => 1000 ∆rG' forward coupling for R_OMCDC | cytoplasm | - | - | -
V_DRG_OMCDC: transformed Gibbs energy of reaction for OMCDC | ∆rG' for R_OMCDC <=> ∆rG' forward coupling for R_OMCDC | cytoplasm | - | - | -
V_FU_OMCDCm: forward use variable for OMCDCm | 1000 flux forward coupling for R_OMCDCm => 1000 ∆rG' forward coupling for R_OMCDCm | cytoplasm | - | - | -
V_DRG_OMCDCm: transformed Gibbs energy of reaction for OMCDCm | ∆rG' for R_OMCDCm <=> ∆rG' forward coupling for R_OMCDCm | cytoplasm | - | - | -
V_FU_OPAH: forward use variable for OPAH | 1000 flux forward coupling for R_OPAH => 1000 ∆rG' forward coupling for R_OPAH | cytoplasm | - | - | -
V_DRG_OPAH: transformed Gibbs energy of reaction for OPAH | ∆rG' for R_OPAH <=> ∆rG' forward coupling for R_OPAH | cytoplasm | - | - | -
V_FU_ORNDC: forward use variable for ORNDC | 1000 flux forward coupling for R_ORNDC => 1000 ∆rG' forward coupling for R_ORNDC | cytoplasm | - | - | -
V_DRG_ORNDC: transformed Gibbs energy of reaction for ORNDC | ∆rG' for R_ORNDC <=> ∆rG' forward coupling for R_ORNDC | cytoplasm | - | - | -
V_FU_ORNTACim: forward use variable for ORNTACim | 1000 flux forward coupling for R_ORNTACim => 1000 ∆rG' forward coupling for R_ORNTACim | cytoplasm | - | - | -
V_DRG_ORNTACim: transformed Gibbs energy of reaction for ORNTACim | ∆rG' for R_ORNTACim <=> ∆rG' forward coupling for R_ORNTACim | cytoplasm | - | - | -
V_RU_ORNt2r: reverse use variable for ORNt2r | 1000 flux reverse coupling for R_ORNt2r => 1000 ∆rG' reverse coupling for R_ORNt2r + simultaneous use for R_ORNt2r | cytoplasm | - | - | -
V_DRG_ORNt2r: transformed Gibbs energy of reaction for ORNt2r | ∆rG' for R_ORNt2r + ∆rG' reverse coupling for R_ORNt2r <=> ∆rG' forward coupling for R_ORNt2r | cytoplasm | - | - | -
V_FU_ORNt2r: forward use variable for ORNt2r | 1000 flux forward coupling for R_ORNt2r => 1000 ∆rG' forward coupling for R_ORNt2r + simultaneous use for R_ORNt2r | cytoplasm | - | - | -
V_FU_ORNt3m: forward use variable for ORNt3m | 1000 flux forward coupling for R_ORNt3m => 1000 ∆rG' forward coupling for R_ORNt3m | cytoplasm | - | - | -
V_DRG_ORNt3m: transformed Gibbs energy of reaction for ORNt3m | ∆rG' for R_ORNt3m <=> ∆rG' forward coupling for R_ORNt3m | cytoplasm | - | - | -
V_FU_P5CDm: forward use variable for P5CDm | 1000 flux forward coupling for R_P5CDm => 1000 ∆rG' forward coupling for R_P5CDm | cytoplasm | - | - | -
V_DRG_P5CDm: transformed Gibbs energy of reaction for P5CDm | ∆rG' for R_P5CDm <=> ∆rG' forward coupling for R_P5CDm | cytoplasm | - | - | -
V_FU_P5CR: forward use variable for P5CR | 1000 flux forward coupling for R_P5CR => 1000 ∆rG' forward coupling for R_P5CR | cytoplasm | - | - | -
V_DRG_P5CR: transformed Gibbs energy of reaction for P5CR | ∆rG' for R_P5CR <=> ∆rG' forward coupling for R_P5CR | cytoplasm | - | - | -
V_RU_PACALDt: reverse use variable for PACALDt | 1000 flux reverse coupling for R_PACALDt => 1000 ∆rG' reverse coupling for R_PACALDt + simultaneous use for R_PACALDt | cytoplasm | - | - | -
V_DRG_PACALDt: transformed Gibbs energy of reaction for PACALDt | ∆rG' for R_PACALDt + ∆rG' reverse coupling for R_PACALDt <=> ∆rG' forward coupling for R_PACALDt | cytoplasm | - | - | -
V_FU_PACALDt: forward use variable for PACALDt | 1000 flux forward coupling for R_PACALDt => 1000 ∆rG' forward coupling for R_PACALDt + simultaneous use for R_PACALDt | cytoplasm | - | - | -
V_RU_PACALDtm: reverse use variable for PACALDtm | 1000 flux reverse coupling for R_PACALDtm => 1000 ∆rG' reverse coupling for R_PACALDtm + simultaneous use for R_PACALDtm | cytoplasm | - | - | -
V_DRG_PACALDtm: transformed Gibbs energy of reaction for PACALDtm | ∆rG' for R_PACALDtm + ∆rG' reverse coupling for R_PACALDtm <=> ∆rG' forward coupling for R_PACALDtm | cytoplasm | - | - | -
V_FU_PACALDtm: forward use variable for PACALDtm | 1000 flux forward coupling for R_PACALDtm => 1000 ∆rG' forward coupling for R_PACALDtm + simultaneous use for R_PACALDtm | cytoplasm | - | - | -
V_FU_PALAt2: forward use variable for PALAt2 | 1000 flux forward coupling for R_PALAt2 => 1000 ∆rG' forward coupling for R_PALAt2 | cytoplasm | - | - | -
V_RU_PAN4Ptm: reverse use variable for PAN4Ptm | 1000 flux reverse coupling for R_PAN4Ptm => 1000 ∆rG' reverse coupling for R_PAN4Ptm + simultaneous use for R_PAN4Ptm | cytoplasm | - | - | -
V_DRG_PAN4Ptm: transformed Gibbs energy of reaction for PAN4Ptm | ∆rG' for R_PAN4Ptm + ∆rG' reverse coupling for R_PAN4Ptm <=> ∆rG' forward coupling for R_PAN4Ptm | cytoplasm | - | - | -
V_FU_PAN4Ptm: forward use variable for PAN4Ptm | 1000 flux forward coupling for R_PAN4Ptm => 1000 ∆rG' forward coupling for R_PAN4Ptm + simultaneous use for R_PAN4Ptm | cytoplasm | - | - | -
V_FU_PANTS: forward use variable for PANTS | 1000 flux forward coupling for R_PANTS => 1000 ∆rG' forward coupling for R_PANTS | cytoplasm | - | - | -
V_DRG_PANTS: transformed Gibbs energy of reaction for PANTS | ∆rG' for R_PANTS <=> ∆rG' forward coupling for R_PANTS | cytoplasm | - | - | -
V_FU_PC: forward use variable for PC | 1000 flux forward coupling for R_PC => 1000 ∆rG' forward coupling for R_PC | cytoplasm | - | - | -
V_DRG_PC: transformed Gibbs energy of reaction for PC | ∆rG' for R_PC <=> ∆rG' forward coupling for R_PC | cytoplasm | - | - | -
V_FU_PDE1: forward use variable for PDE1 | 1000 flux forward coupling for R_PDE1 => 1000 ∆rG' forward coupling for R_PDE1 | cytoplasm | - | - | -
V_DRG_PDE1: transformed Gibbs energy of reaction for PDE1 | ∆rG' for R_PDE1 <=> ∆rG' forward coupling for R_PDE1 | cytoplasm | - | - | -
V_FU_PDE2: forward use variable for PDE2 | 1000 flux forward coupling for R_PDE2 => 1000 ∆rG' forward coupling for R_PDE2 | cytoplasm | - | - | -
V_FU_PDE3: forward use variable for PDE3 | 1000 flux forward coupling for R_PDE3 => 1000 ∆rG' forward coupling for R_PDE3 | cytoplasm | - | - | -
V_FU_PDE4: forward use variable for PDE4 | 1000 flux forward coupling for R_PDE4 => 1000 ∆rG' forward coupling for R_PDE4 | cytoplasm | - | - | -
V_DRG_PDE4: transformed Gibbs energy of reaction for PDE4 | ∆rG' for R_PDE4 <=> ∆rG' forward coupling for R_PDE4 | cytoplasm | - | - | -
V_FU_PDE5: forward use variable for PDE5 | 1000 flux forward coupling for R_PDE5 => 1000 ∆rG' forward coupling for R_PDE5 | cytoplasm | - | - | -
V_FU_PDX5POi: forward use variable for PDX5POi | 1000 flux forward coupling for R_PDX5POi => 1000 ∆rG' forward coupling for R_PDX5POi | cytoplasm | - | - | -
V_DRG_PDX5POi: transformed Gibbs energy of reaction for PDX5POi | ∆rG' for R_PDX5POi <=> ∆rG' forward coupling for R_PDX5POi | cytoplasm | - | - | -
V_FU_PEPt6: forward use variable for PEPt6 | 1000 flux forward coupling for R_PEPt6 => 1000 ∆rG' forward coupling for R_PEPt6 | cytoplasm | - | - | -